One subsystem of Path2Models BMID000000140566, a genome-scale metabolic model of Bos taurus: 45 reactions and 78 genes.
The model assigns no subsystems; reactions are grouped by the KEGG pathway of their KEGG reaction, so a group may be only a fragment of its pathway. Arrows are two-way because the pipeline did not curate directions.

1. UDP-glucose:NAD+ 6-oxidoreductase, EC 1.1.1.22
   H2O + UDP-D-glucose(2-) + 2 NAD(+) <-> 3 H(+) + 2 NADH(2-) + UDP-alpha-D-glucuronate(3-)  (intracellular)
   Genes: UGDH or MetaCyc_281564_MONOMER

2. NADH:ferricytochrome-b5 oxidoreductase, EC 1.6.2.2
   2 ferrocytochrome b5 + NAD(+) <-> NADH(2-) + 2 ferricytochrome b5  (intracellular)
   Genes: CYB5R3 or CYB5R1 or CYB5R2 or MetaCyc_516287_MONOMER or MetaCyc_515773_MONOMER

3. CMP-N-acetylneuraminate,ferrocytochrome-b5:oxygen oxidoreductase (N-acetyl-hydroxylating), EC 1.14.18.2
   2 H(+) + 2 ferrocytochrome b5 + CMP-N-acetyl-beta-neuraminate + dioxygen <-> 2 ferricytochrome b5 + H2O + CMP-N-glycoloyl-beta-neuraminate(2-)  (intracellular)
   Genes: CMAH

4. N-acetylneuraminate,ferrocytochrome-b5:oxygen oxidoreductase (N-acetyl-hydroxylating), EC 1.14.18.2
   2 H(+) + 2 ferrocytochrome b5 + N-acetylneuraminate + dioxygen <-> 2 ferricytochrome b5 + H2O + N-glycoloylneuraminate  (intracellular)
   Genes: CMAH

5. CTP:N-glycoloylneuraminate cytidylyltransferase, EC 2.7.7.43
   H(+) + diphosphate(3-) + CMP-N-glycoloyl-beta-neuraminate(2-) <-> N-glycoloylneuraminate + CTP(3-)  (intracellular)
   Genes: CMAS

6. CTP:N-acetylneuraminate cytidylyltransferase, EC 2.7.7.43
   H(+) + diphosphate(3-) + CMP-N-acetyl-beta-neuraminate <-> N-acetylneuraminate + CTP(3-)  (intracellular)
   Genes: CMAS

7. N-Acetylneuraminate 9-phosphate phosphohydrolase, EC 3.1.3.29
   H2O + N-acetylneuraminate-9-phosphate <-> N-acetylneuraminate + phosphate  (intracellular)
   Genes: NANP

8. phosphoenolpyruvate:N-acetyl-D-mannosamine C-(1-carboxyvinyl)transferase (phosphate-hydrolysing, 2-carboxy-2-oxoethyl-forming), EC 2.5.1.56, 4.1.3.19
   H2O + N-acetyl-alpha-D-mannosamine + phosphoenolpyruvate <-> N-acetylneuraminate + phosphate  (intracellular)
   Genes: NANS

9. D-Mannitol:NAD+ 2-oxidoreductase, EC 4.1.3.3
   pyruvate + N-acetyl-alpha-D-mannosamine <-> N-acetylneuraminate  (intracellular)
   Genes: NPL

10. UDP-D-glucuronate carboxy-lyase (UDP-D-xylose-forming), EC 4.1.1.35
   H(+) + UDP-alpha-D-glucuronate(3-) <-> CO(2) + UDP-alpha-D-xylose  (intracellular)
   Genes: UXS1 or MetaCyc_534788_MONOMER

11. GTP:beta-L-fucose-1-phosphate guanylyltransferase, EC 2.7.7.30
   H(+) + beta-L-fucose 1-phosphate(2-) + GTP <-> diphosphate(3-) + GDP-beta-L-fucose(2-)  (intracellular)
   Genes: FPGT or MetaCyc_535940_MONOMER

12. GDP-L-fucose:NADP+ 4-oxidoreductase (3,5-epimerizing), EC 1.1.1.271
   H(+) + GDP-4-dehydro-6-deoxy-alpha-D-mannose(2-) + NADPH <-> GDP-beta-L-fucose(2-) + NADP(+)  (intracellular)
   Genes: GFUS or MetaCyc_513158_MONOMER

13. UTP:alpha-D-glucose-1-phosphate uridylyltransferase, EC 2.7.7.9
   H(+) + diphosphate(3-) + UDP-D-glucose(2-) <-> H(+) + UTP (3-) + alpha-D-glucose 1-phosphate(2-)  (intracellular)
   Genes: UGP2 or MetaCyc_281565_MONOMER

14. alpha-D-Glucose 1-phosphate 1,6-phosphomutase, EC 5.4.2.10, 5.4.2.2, 5.4.2.5, 5.4.2.6, 5.4.2.8
   alpha-D-glucose 6-phosphate(2-) <-> alpha-D-glucose 1-phosphate(2-)  (intracellular)
   Genes: PGM2 or PGM1 or MetaCyc_ENSBTAG00000005773_MONOMER

15. UDP-glucose:alpha-D-galactose-1-phosphate uridylyltransferase, EC 2.7.7.12
   alpha-D-galactose 1-phosphate(2-) + UDP-D-glucose(2-) <-> alpha-D-glucose 1-phosphate(2-) + UDP-alpha-D-galactose  (intracellular)
   Genes: GALT or MetaCyc_506997_MONOMER

16. UDP-glucose 4-epimerase, EC 5.1.3.2
   UDP-D-glucose(2-) <-> UDP-alpha-D-galactose  (intracellular)
   Genes: GALE or MetaCyc_523154_MONOMER

17. UTP:alpha-D-galactose-1-phosphate uridylyltransferase, EC 2.7.7.10
   H(+) + diphosphate(3-) + UDP-alpha-D-galactose <-> H(+) + UTP (3-) + alpha-D-galactose 1-phosphate(2-)  (intracellular)
   Genes: GALT or MetaCyc_506997_MONOMER

18. ATP:D-galactose 1-phosphotransferase, EC 2.7.1.6
   H(+) + alpha-D-galactose 1-phosphate(2-) + ADP <-> ATP + D-galactopyranose  (intracellular)
   Genes: GALK1 or GALK2

19. UTP:N-acetyl-alpha-D-glucosamine-1-phosphate uridylyltransferase, EC 2.7.7.23
   H(+) + diphosphate(3-) + UDP-N-acetyl-alpha-D-glucosamine(2-) <-> H(+) + UTP (3-) + N-acetyl-alpha-D-glucosamine 1-phosphate(2-)  (intracellular)
   Genes: UAP1L1 or UAP1 or MetaCyc_535325_MONOMER

20. N-Acetyl-D-glucosamine 1-phosphate 1,6-phosphomutase, EC 5.4.2.3
   N-acetyl-D-glucosamine 6-phosphate <-> N-acetyl-alpha-D-glucosamine 1-phosphate(2-)  (intracellular)
   Genes: PGM3 or MetaCyc_505648_MONOMER

21. GTP:alpha-D-mannose-1-phosphate guanylyltransferase, EC 2.7.7.13
   H(+) + GTP + alpha-D-mannose 1-phosphate(2-) <-> diphosphate(3-) + GDP-alpha-D-mannose  (intracellular)
   Genes: GMPPA or GMPPB

22. GDP-mannose 4,6-hydro-lyase (GDP-4-dehydro-6-deoxy-D-mannose-forming), EC 4.2.1.47
   H2O + GDP-4-dehydro-6-deoxy-alpha-D-mannose(2-) <-> GDP-alpha-D-mannose  (intracellular)
   Genes: GMDS or MetaCyc_617688_MONOMER

23. GDP:D-mannose-1-phosphate guanylyltransferase, EC 2.7.7.22
   H(+) + GDP-alpha-D-mannose + phosphate <-> H(+) + GDP(2-) + alpha-D-mannose 1-phosphate(2-)  (intracellular)
   Genes: GMPPA or GMPPB or MetaCyc_514161_MONOMER or MetaCyc_504889_MONOMER

24. D-mannose 6-phosphate 1,6-phosphomutase, EC 5.4.2.8
   alpha-D-mannose 1-phosphate(2-) <-> D-mannopyranose 6-phosphate(2-)  (intracellular)
   Genes: PMM2 or PMM1 or MetaCyc_510978_MONOMER

25. ATP:D-mannose 6-phosphotransferase, EC 2.7.1.1, 2.7.1.7
   H(+) + D-mannopyranose 6-phosphate(2-) + ADP <-> D-mannopyranose + ATP  (intracellular)
   Genes: HK1 or 614107 or HKDC1 or HK2

26. Protein-N(pai)-phosphohistidine:sugar N(pai)-phosphotransferase, EC 2.7.1.69
   2 H(+) + D-mannopyranose 6-phosphate(2-) + Protein histidine <-> D-mannopyranose + Protein N(pi)-phospho-L-histidine  (intracellular)
   Genes: HK1 or 614107 or HKDC1 or HK2

27. D-mannose-6-phosphate aldose-ketose-isomerase, EC 5.3.1.8
   beta-D-fructofuranose 6-phosphate(2-) <-> D-mannopyranose 6-phosphate(2-)  (intracellular)
   Genes: MPI or MetaCyc_513586_MONOMER

28. ATP:6-deoxy-L-galactose 1-phosphotransferase, EC 2.7.1.52
   H(+) + beta-L-fucose 1-phosphate(2-) + ADP <-> ATP + L-fucose  (intracellular)
   Genes: FCSK or MetaCyc_519181_MONOMER

29. D-Mannitol:NAD+ 2-oxidoreductase, EC 2.7.1.59
   H(+) + N-acetyl-D-glucosamine 6-phosphate + ADP <-> N-acetyl-D-glucosamine + ATP  (intracellular)
   Genes: NAGK

30. D-Mannitol:NAD+ 2-oxidoreductase, EC 5.-.-.-, 5.1.3.8
   N-acetyl-alpha-D-mannosamine <-> N-acetyl-D-glucosamine  (intracellular)
   Genes: RENBP

31. chitobiose N-acetylglucosaminohydrolase, EC 3.2.1.52
   N,N'-diacetylchitobiose + H2O <-> 2 N-acetyl-D-glucosamine  (intracellular)
   Genes: HEXA or HEXB or LOC786974

32. D-Mannitol:NAD+ 2-oxidoreductase, EC 3.2.1.14
   H2O + chitin <-> N-acetyl-D-glucosamine + chitin  (intracellular)
   Genes: CHIA or CHI3L1 or CHI3L2

33. [1,4-(N-Acetyl-beta-D-glucosaminyl)]n glycanohydrolase, EC 3.2.1.14
   H2O + chitin <-> N-acetyl-D-glucosaminide + chitin  (intracellular)
   Genes: CHIA or CHI3L1 or CHI3L2

34. UDP-N-acetyl-D-glucosamine 2-epimerase, EC 3.2.1.-, 3.2.1.183, 5.1.3.14
   H2O + UDP-N-acetyl-alpha-D-glucosamine(2-) <-> H(+) + UDP + N-acetyl-alpha-D-mannosamine  (intracellular)
   Genes: GNE

35. ATP:N-acyl-D-mannosamine 6-phosphotransferase, EC 2.7.1.59, 2.7.1.60
   H(+) + N-acetyl-D-mannosamine-6-phosphate + ADP <-> ATP + N-acetyl-alpha-D-mannosamine  (intracellular)
   Genes: GNE

36. phosphoenolpyruvate:N-acetyl-D-mannosamine-6-phosphate C-(1-carboxyvinyl)transferase (phosphate-hydrolysing, 2-carboxy-2-oxoethyl-forming), EC 2.5.1.56, 2.5.1.57
   N-acetyl-D-mannosamine-6-phosphate + H2O + phosphoenolpyruvate <-> N-acetylneuraminate-9-phosphate + phosphate  (intracellular)
   Genes: NANS

37. N-Acetyl-D-glucosamine-6-phosphate amidohydrolase, EC 3.5.1.25
   H2O + N-acetyl-D-glucosamine 6-phosphate <-> acetate + 2-ammonio-2-deoxy-D-glucopyranose 6-phosphate(1-)  (intracellular)
   Genes: AMDHD2 or MetaCyc_521401_MONOMER

38. L-glutamine:D-fructose-6-phosphate isomerase (deaminating), EC 2.6.1.16
   L-glutamine zwitterion + beta-D-fructofuranose 6-phosphate(2-) <-> 2-ammonio-2-deoxy-D-glucopyranose 6-phosphate(1-) + L-glutamate  (intracellular)
   Genes: GFPT1 or GFPT2 or GNPDA2 or GNPDA1 or MetaCyc_281779_MONOMER

39. D-glucosamine-6-phosphate aminohydrolase (ketol isomerizing), EC 3.5.99.6
   H2O + 2-ammonio-2-deoxy-D-glucopyranose 6-phosphate(1-) <-> NH4(+) + beta-D-fructofuranose 6-phosphate(2-)  (intracellular)
   Genes: GNPDA2 or GNPDA1 or GFPT1 or GFPT2 or MetaCyc_522919_MONOMER

40. alpha-D-Glucose 6-phosphate ketol-isomerase, EC 5.3.1.9
   beta-D-fructofuranose 6-phosphate(2-) <-> alpha-D-glucose 6-phosphate(2-)  (intracellular)
   Genes: GPI or MetaCyc_280808_MONOMER

41. ATP:alpha-D-glucose 6-phosphotransferase, EC 2.7.1.1, 2.7.1.2
   H(+) + alpha-D-glucose 6-phosphate(2-) + ADP <-> ATP + alpha-D-glucose  (intracellular)
   Genes: GCK or HK1 or 614107 or HKDC1 or HK2 or G6PC2 or ADPGK or G6PC1 or MetaCyc_280817_MONOMER or MetaCyc_281771_MONOMER

42. Polyphosphate:D-glucose 6-phosphotransferase, EC 2.7.1.63
   an oligophosphate + alpha-D-glucose <-> an oligophosphate + alpha-D-glucose 6-phosphate(2-)  (intracellular)
   Genes: HK1 or G6PC2 or ADPGK or G6PC1 or 614107 or HKDC1 or GCK or HK2

43. ATP:D-fructose 6-phosphotransferase, EC 2.7.1.1, 2.7.1.4
   H(+) + ADP + beta-D-fructofuranose 6-phosphate(2-) <-> beta-D-fructofuranose + ATP  (intracellular)
   Genes: HK1 or 614107 or HKDC1 or HK2

44. acetyl-CoA:D-glucosamine-6-phosphate N-acetyltransferase, EC 2.3.1.4
   H(+) + CoA + N-acetyl-D-glucosamine 6-phosphate <-> acetyl-CoA(4-) + 2-ammonio-2-deoxy-D-glucopyranose 6-phosphate(1-)  (intracellular)
   Genes: GNPNAT1 or MetaCyc_512299_MONOMER

45. ATP:D-glucosamine 6-phosphotransferase, EC 2.7.1.1, 2.7.1.59, 2.7.1.8
   H(+) + 2-ammonio-2-deoxy-D-glucopyranose 6-phosphate(1-) + ADP <-> ATP + 2-ammonio-2-deoxy-D-glucopyranose  (intracellular)
   Genes: HK1 or 614107 or HKDC1 or HK2

Subsystem: Amino sugar and nucleotide sugar metabolism